Cardiolipin Biosynthesis CL(18:1(11Z)/18:3(6Z,9Z,12Z)/20:0/20:3(8Z,11Z,14Z)) (SMP0085149, PW086167)

Organism: Caenorhabditis elegans
Category: Metabolic

Description
Cardiolipin (CL) is an important component of the inner mitochondrial membrane where it constitutes about 20% of the total lipid composition. It is essential for the optimal function of numerous enzymes that are involved in mitochondrial energy metabolism (Wikipedia). Cardiolipin biosynthesis occurs mainly in the mitochondria, but there also exists an alternative synthesis route for CDP-diacylglycerol that takes place in the endoplasmic reticulum. This second route may supplement this pathway. All membrane-localized enzymes are coloured dark green in the image. First, dihydroxyacetone phosphate (or glycerone phosphate) from glycolysis is used by the cytosolic enzyme glycerol-3-phosphate dehydrogenase [NAD(+)] to synthesize sn-glycerol 3-phosphate. Second, the mitochondrial outer membrane enzyme glycerol-3-phosphate acyltransferase esterifies an acyl-group to the sn-1 position of sn-glycerol 3-phosphate to form 1-acyl-sn-glycerol 3-phosphate (lysophosphatidic acid or LPA). Third, the enzyme 1-acyl-sn-glycerol-3-phosphate acyltransferase converts LPA into phosphatidic acid (PA or 1,2-diacyl-sn-glycerol 3-phosphate) by esterifying an acyl-group to the sn-2 position of the glycerol backbone. PA is then transferred to the inner mitochondrial membrane to continue cardiolipin synthesis. Fourth, magnesium-dependent phosphatidate cytidylyltransferase catalyzes the conversion of PA into CDP-diacylglycerol. Fifth, CDP-diacylglycerol--glycerol-3-phosphate 3-phosphatidyltransferase synthesizes phosphatidylglycerophosphate (PGP). Sixth, phosphatidylglycerophosphatase and protein-tyrosine phosphatase dephosphorylates PGP to form phosphatidylglycerol (PG). Last, cardiolipin synthase catalyzes the synthesis of cardiolipin by transferring a phosphatidyl group from a second CDP-diacylglycerol to PG.

Reactions and transport
1. NADH + Dihydroxyacetone phosphate + Hydrogen Ion => NAD + Glycerol 3-phosphate; enzyme: Glycerol-3-phosphate dehydrogenase [NAD(+)], cytoplasmic (gpdh-2)
2. Glycerol 3-phosphate + cis-Vaccenoyl-CoA => Coenzyme A + LPA(18:1(11Z)/0:0); enzyme: Probable glycerol-3-phosphate acyltransferase, mitochondrial (acl-6)
3. gamma-Linolenoyl-CoA + LPA(18:1(11Z)/0:0) => Coenzyme A + PA(18:1(11Z)/18:3(6Z,9Z,12Z)); enzyme: Putative 1-acyl-sn-glycerol-3-phosphate acyltransferase acl-1 (acl-1)
4. Transport: PA(18:1(11Z)/18:3(6Z,9Z,12Z)) [Mitochondrial Outer Membrane] => PA(18:1(11Z)/18:3(6Z,9Z,12Z)) [Mitochondrial Inner Membrane]
5. PA(18:1(11Z)/18:3(6Z,9Z,12Z)) + Cytidine triphosphate => Pyrophosphate + CDP-DG(18:1(11Z)/18:3(6Z,9Z,12Z)); enzyme: Phosphatidate cytidylyltransferase (cdgs-1); EC 2.7.7.41
6. CDP-DG(18:1(11Z)/18:3(6Z,9Z,12Z)) + Glycerol 3-phosphate => PGP(18:1(11Z)/18:3(6Z,9Z,12Z)) + Cytidine monophosphate; enzyme: CDP-diacylglycerol--glycerol-3-phosphate 3-phosphatidyltransferase (pgs-1); EC 2.7.8.5
7. PGP(18:1(11Z)/18:3(6Z,9Z,12Z)) + Water => PG(18:1(11Z)/18:3(6Z,9Z,12Z)) + Phosphate; enzyme: Uncharacterized protein (F13D11.3)
8. PG(18:1(11Z)/18:3(6Z,9Z,12Z)) + CDP-DG(20:0/20:3(8Z,11Z,14Z)) => Cytidine monophosphate + CL(18:1(11Z)/18:3(6Z,9Z,12Z)/20:0/20:3(8Z,11Z,14Z)); enzyme: Probable cardiolipin synthase (CMP-forming) (crls-1)

Linked pathways
Glycolysis via Dihydroxyacetone phosphate

Proteins
Probable glycerol-3-phosphate dehydrogenase 2 (gpdh-2, P34517); Probable cardiolipin synthase (CMP-forming) (crls-1, O01916); Uncharacterized protein (F13D11.3, Q19388); CDP-diacylglycerol--glycerol-3-phosphate 3-phosphatidyltransferase (pgs-1, Q9BL79); Phosphatidate cytidylyltransferase (cdgs-1, P53439); Putative 1-acyl-sn-glycerol-3-phosphate acyltransferase acl-1 (acl-1, Q93841); Probable glycerol-3-phosphate acyltransferase, mitochondrial (acl-6, Q22949)

Metabolites
CDP-DG(18:1(11Z)/18:3(6Z,9Z,12Z)); CDP-DG(20:0/20:3(8Z,11Z,14Z)); CL(18:1(11Z)/18:3(6Z,9Z,12Z)/20:0/20:3(8Z,11Z,14Z)); Coenzyme A; Cytidine monophosphate; Cytidine triphosphate; Dihydroxyacetone phosphate; Glycerol 3-phosphate; Hydrogen Ion; LPA(18:1(11Z)/0:0); NAD; NADH; PA(18:1(11Z)/18:3(6Z,9Z,12Z)); PG(18:1(11Z)/18:3(6Z,9Z,12Z)); PGP(18:1(11Z)/18:3(6Z,9Z,12Z)); Phosphate; Pyrophosphate; Water; cis-Vaccenoyl-CoA; gamma-Linolenoyl-CoA